# Biosynthesis of nucleotide sugars - Lysinibacillus irui
KEGG pathway liu01250
Organism: Lysinibacillus irui (Prokaryotes > Bacteria > Bacilli > Lysinibacillus)
Projected from a reference pathway through KEGG orthologs, so not all of it need apply to this organism.
Only part of this genome's gene assignments is listed here.
Class: Pathway map

UDP-MurNAc biosynthesis, Fru-6P => UDP-MurNAc (module M00995, complete in this genome):
Step 1: D-Fructose 6-phosphate => D-Glucosamine 6-phosphate. L-Glutamine + D-Fructose 6-phosphate <=> L-Glutamate + D-Glucosamine 6-phosphate (R00768, EC 2.6.1.16). Catalysed by glutamine---fructose-6-phosphate transaminase (isomerizing): glmS (OU989_21345).
Step 2: D-Glucosamine 6-phosphate => alpha-D-Glucosamine 1-phosphate. alpha-D-Glucosamine 1-phosphate <=> D-Glucosamine 6-phosphate (R02060, EC 5.4.2.10). Catalysed by phosphoglucosamine mutase: glmM (OU989_21355).
Step 3: alpha-D-Glucosamine 1-phosphate => N-Acetyl-alpha-D-glucosamine 1-phosphate. Acetyl-CoA + alpha-D-Glucosamine 1-phosphate <=> CoA + N-Acetyl-alpha-D-glucosamine 1-phosphate (R05332, EC 2.3.1.157). Catalysed by bifunctional UDP-N-acetylglucosamine pyrophosphorylase / glucosamine-1-phosphate N-acetyltransferase: glmU (OU989_00370).
Step 4: N-Acetyl-alpha-D-glucosamine 1-phosphate => UDP-N-acetyl-alpha-D-glucosamine. UTP + N-Acetyl-alpha-D-glucosamine 1-phosphate <=> Diphosphate + UDP-N-acetyl-alpha-D-glucosamine (R00416, EC 2.7.7.23). Catalysed by bifunctional UDP-N-acetylglucosamine pyrophosphorylase / glucosamine-1-phosphate N-acetyltransferase: glmU.
Step 5: UDP-N-acetyl-alpha-D-glucosamine => UDP-N-acetyl-3-(1-carboxyvinyl)-D-glucosamine. Phosphoenolpyruvate + UDP-N-acetyl-alpha-D-glucosamine <=> UDP-N-acetyl-3-(1-carboxyvinyl)-D-glucosamine + Orthophosphate (R00660, EC 2.5.1.7). Catalysed by UDP-N-acetylglucosamine 1-carboxyvinyltransferase: OU989_02485, murA (OU989_02650).
Step 6: UDP-N-acetyl-3-(1-carboxyvinyl)-D-glucosamine => UDP-N-acetylmuramate. UDP-N-acetylmuramate + NAD+ <=> UDP-N-acetyl-3-(1-carboxyvinyl)-D-glucosamine + NADH + H+ (R03191, EC 1.3.1.98). Catalysed by UDP-N-acetylmuramate dehydrogenase: murB (OU989_20235). Alternatively: UDP-N-acetylmuramate + NADP+ <=> UDP-N-acetyl-3-(1-carboxyvinyl)-D-glucosamine + NADPH + H+ (R03192, EC 1.3.1.98). Catalysed by UDP-N-acetylmuramate dehydrogenase: murB.

dTDP-L-Rha biosynthesis, Glc-1P => dTDP-L-Rha (module M00793, partly present):
Step 1: D-Glucose 1-phosphate => dTDP-glucose. dTTP + D-Glucose 1-phosphate <=> Diphosphate + dTDP-glucose (R02328, EC 2.7.7.24). Catalysed by glucose-1-phosphate thymidylyltransferase: rfbA (OU989_02970).
Step 2: dTDP-glucose => dTDP-4-oxo-6-deoxy-D-glucose. dTDP-glucose <=> dTDP-4-oxo-6-deoxy-D-glucose + H2O (R06513, EC 4.2.1.46). Catalysed by dTDP-glucose 4,6-dehydratase: rfbB (OU989_02980).
Step 3: dTDP-4-oxo-6-deoxy-D-glucose => dTDP-4-dehydro-beta-L-rhamnose. Reaction R06514.
Step 4: dTDP-4-dehydro-beta-L-rhamnose => dTDP-L-rhamnose. dTDP-L-rhamnose + NADP+ <=> dTDP-4-dehydro-beta-L-rhamnose + NADPH + H+ (R02777, EC 1.1.1.133). Catalysed by dTDP-4-dehydrorhamnose reductase: OU989_13610.

Further reactions:
- UDP-N-acetyl-alpha-D-glucosamine => UDP-2-acetamido-2,6-dideoxy-beta-L-arabino-hexos-4-ulose. UDP-N-acetyl-alpha-D-glucosamine <=> UDP-2-acetamido-2,6-dideoxy-beta-L-arabino-hexos-4-ulose + H2O (R09697, EC 4.2.1.115). Catalysed by UDP-N-acetylglucosamine 4,6-dehydratase: pseB (OU989_02965), OU989_13605.
- D-glycero-beta-D-manno-Heptose 1,7-bisphosphate => D-glycero-beta-D-manno-Heptose 1-phosphate. D-glycero-beta-D-manno-Heptose 1,7-bisphosphate + H2O <=> D-glycero-beta-D-manno-Heptose 1-phosphate + Orthophosphate (R05647, EC 3.1.3.82). Catalysed by D-glycero-D-manno-heptose 1,7-bisphosphate phosphatase: OU989_17640.
- UDP-N-acetyl-alpha-D-glucosamine => UDP-N-acetyl-2-amino-2-deoxy-D-glucuronate. UDP-N-acetyl-alpha-D-glucosamine + 2 NAD+ + H2O <=> UDP-N-acetyl-2-amino-2-deoxy-D-glucuronate + 2 NADH + 2 H+ (R00421, EC 1.1.1.136). Catalysed by UDP-N-acetyl-D-glucosamine dehydrogenase: OU989_17730.
- D-glycero-alpha-D-manno-Heptose 1,7-bisphosphate => D-glycero-alpha-D-manno-Heptose 1-phosphate. D-glycero-alpha-D-manno-Heptose 1,7-bisphosphate + H2O <=> D-glycero-alpha-D-manno-Heptose 1-phosphate + Orthophosphate (R09771, EC 3.1.3.83). Catalysed by D-glycero-D-manno-heptose 1,7-bisphosphate phosphatase: OU989_17640.
- alpha-D-Glucose 6-phosphate => D-Glucose 1-phosphate. D-Glucose 1-phosphate <=> alpha-D-Glucose 6-phosphate (R00959, EC 5.4.2.2). Catalysed by phosphoglucomutase: OU989_03065.
- UDP-N-acetyl-alpha-D-glucosamine <=> UDP-N-acetyl-D-mannosamine (R00420, EC 5.1.3.14). Catalysed by UDP-N-acetylglucosamine 2-epimerase (non-hydrolysing): wecB (OU989_02595).
- alpha-D-Glucose 6-phosphate <=> D-Fructose 6-phosphate (R13199, EC 5.3.1.9). Catalysed by glucose-6-phosphate isomerase: OU989_03060.
- D-Fructose => D-Fructose 6-phosphate. ATP + D-Fructose <=> ADP + D-Fructose 6-phosphate (R00760, EC 2.7.1.4). Catalysed by fructokinase: OU989_00735, OU989_07950.

Modules complete in this genome:
- UDP-GlcNAc biosynthesis, prokaryotes, Fru-6P => UDP-GlcNAc (M00909)
- UDP-MurNAc biosynthesis, Fru-6P => UDP-MurNAc (M00995)
